Transport reactions (facilitated diffusion) in Kluyveromyces marxianus (part 6 of 23)
Subsystem of The Consensus Genome-Scale Metabolic Model of Kluyveromyces marxianus (LabFisUFV/KmarxianusEthanol), a genome-scale metabolic model of Kluyveromyces marxianus. It holds 4534 reactions and 113 genes.

- H+ [cytoplasm] + alpha-D-glucose [cytoplasm] + 8.11867 prot_W0TC80 [cytoplasm] => H+ [extracellular] + alpha-D-glucose [extracellular]. symport: alpha-D-glucose, H+ [e]<=>[c] (reversible), encoded by KHT2.
- H+ [extracellular] + beta-D-fructose [extracellular] + 0.384408 prot_W0T3I1 [cytoplasm] => H+ [cytoplasm] + beta-D-fructose [cytoplasm]. symport: beta-D-fructose, H+ [e]<=>[c], encoded by HGT1.
- H+ [cytoplasm] + beta-D-fructose [cytoplasm] + 0.384408 prot_W0T3I1 [cytoplasm] => H+ [extracellular] + beta-D-fructose [extracellular]. symport: beta-D-fructose, H+ [e]<=>[c] (reversible), encoded by HGT1.
- H+ [extracellular] + beta-D-fructose [extracellular] + 6.8774 prot_W0TDX2 [cytoplasm] => H+ [cytoplasm] + beta-D-fructose [cytoplasm]. symport: beta-D-fructose, H+ [e]<=>[c], encoded by KHT2.
- H+ [cytoplasm] + beta-D-fructose [cytoplasm] + 6.8774 prot_W0TDX2 [cytoplasm] => H+ [extracellular] + beta-D-fructose [extracellular]. symport: beta-D-fructose, H+ [e]<=>[c] (reversible), encoded by KHT2.
- H+ [extracellular] + beta-D-fructose [extracellular] + 11.3624 prot_W0T642 [cytoplasm] => H+ [cytoplasm] + beta-D-fructose [cytoplasm]. symport: beta-D-fructose, H+ [e]<=>[c], encoded by KLMA_20402.
- H+ [cytoplasm] + beta-D-fructose [cytoplasm] + 11.3624 prot_W0T642 [cytoplasm] => H+ [extracellular] + beta-D-fructose [extracellular]. symport: beta-D-fructose, H+ [e]<=>[c] (reversible), encoded by KLMA_20402.
- H+ [extracellular] + beta-D-fructose [extracellular] + 17.7263 prot_W0T7K8 [cytoplasm] => H+ [cytoplasm] + beta-D-fructose [cytoplasm]. symport: beta-D-fructose, H+ [e]<=>[c], encoded by KLMA_20580.
- H+ [cytoplasm] + beta-D-fructose [cytoplasm] + 17.7263 prot_W0T7K8 [cytoplasm] => H+ [extracellular] + beta-D-fructose [extracellular]. symport: beta-D-fructose, H+ [e]<=>[c] (reversible), encoded by KLMA_20580.
- H+ [extracellular] + beta-D-fructose [extracellular] + 3.44884 prot_W0TFS5 [cytoplasm] => H+ [cytoplasm] + beta-D-fructose [cytoplasm]. symport: beta-D-fructose, H+ [e]<=>[c], encoded by KLMA_70050.
- H+ [cytoplasm] + beta-D-fructose [cytoplasm] + 3.44884 prot_W0TFS5 [cytoplasm] => H+ [extracellular] + beta-D-fructose [extracellular]. symport: beta-D-fructose, H+ [e]<=>[c] (reversible), encoded by KLMA_70050.
- H+ [extracellular] + beta-D-fructose [extracellular] + 38.6486 prot_W0T8B1 [cytoplasm] => H+ [cytoplasm] + beta-D-fructose [cytoplasm]. symport: beta-D-fructose, H+ [e]<=>[c], encoded by LAC12.
- H+ [cytoplasm] + beta-D-fructose [cytoplasm] + 38.6486 prot_W0T8B1 [cytoplasm] => H+ [extracellular] + beta-D-fructose [extracellular]. symport: beta-D-fructose, H+ [e]<=>[c] (reversible), encoded by LAC12.
- H+ [extracellular] + beta-D-fructose [extracellular] + 1.54521 prot_W0T7D8 [cytoplasm] => H+ [cytoplasm] + beta-D-fructose [cytoplasm]. symport: beta-D-fructose, H+ [e]<=>[c], encoded by LAC12.
- H+ [cytoplasm] + beta-D-fructose [cytoplasm] + 1.54521 prot_W0T7D8 [cytoplasm] => H+ [extracellular] + beta-D-fructose [extracellular]. symport: beta-D-fructose, H+ [e]<=>[c] (reversible), encoded by LAC12.
- H+ [extracellular] + beta-D-fructose [extracellular] + 1.5847 prot_W0TAG2 [cytoplasm] => H+ [cytoplasm] + beta-D-fructose [cytoplasm]. symport: beta-D-fructose, H+ [e]<=>[c], encoded by LAC12.
- H+ [cytoplasm] + beta-D-fructose [cytoplasm] + 1.5847 prot_W0TAG2 [cytoplasm] => H+ [extracellular] + beta-D-fructose [extracellular]. symport: beta-D-fructose, H+ [e]<=>[c] (reversible), encoded by LAC12.
- H+ [extracellular] + beta-D-fructose [extracellular] + 1.75477 prot_W0THP1 [cytoplasm] => H+ [cytoplasm] + beta-D-fructose [cytoplasm]. symport: beta-D-fructose, H+ [e]<=>[c], encoded by LAC12.
- H+ [cytoplasm] + beta-D-fructose [cytoplasm] + 1.75477 prot_W0THP1 [cytoplasm] => H+ [extracellular] + beta-D-fructose [extracellular]. symport: beta-D-fructose, H+ [e]<=>[c] (reversible), encoded by LAC12.
- H+ [extracellular] + beta-D-fructose [extracellular] + 5.38379 prot_W0T8E6 [cytoplasm] => H+ [cytoplasm] + beta-D-fructose [cytoplasm]. symport: beta-D-fructose, H+ [e]<=>[c], encoded by PLT5.
- H+ [cytoplasm] + beta-D-fructose [cytoplasm] + 5.38379 prot_W0T8E6 [cytoplasm] => H+ [extracellular] + beta-D-fructose [extracellular]. symport: beta-D-fructose, H+ [e]<=>[c] (reversible), encoded by PLT5.
- H+ [extracellular] + beta-D-fructose [extracellular] + 4.72758 prot_W0TBK0 [cytoplasm] => H+ [cytoplasm] + beta-D-fructose [cytoplasm]. symport: beta-D-fructose, H+ [e]<=>[c], encoded by RAG1.
- H+ [cytoplasm] + beta-D-fructose [cytoplasm] + 4.72758 prot_W0TBK0 [cytoplasm] => H+ [extracellular] + beta-D-fructose [extracellular]. symport: beta-D-fructose, H+ [e]<=>[c] (reversible), encoded by RAG1.
- H+ [extracellular] + beta-D-fructose [extracellular] + 0.25343 prot_W0T533 [cytoplasm] => H+ [cytoplasm] + beta-D-fructose [cytoplasm]. symport: beta-D-fructose, H+ [e]<=>[c], encoded by HGT1.
- H+ [cytoplasm] + beta-D-fructose [cytoplasm] + 0.25343 prot_W0T533 [cytoplasm] => H+ [extracellular] + beta-D-fructose [extracellular]. symport: beta-D-fructose, H+ [e]<=>[c] (reversible), encoded by HGT1.
- H+ [extracellular] + beta-D-fructose [extracellular] + 7.48814 prot_W0TD85 [cytoplasm] => H+ [cytoplasm] + beta-D-fructose [cytoplasm]. symport: beta-D-fructose, H+ [e]<=>[c], encoded by RAG1.
- H+ [cytoplasm] + beta-D-fructose [cytoplasm] + 7.48814 prot_W0TD85 [cytoplasm] => H+ [extracellular] + beta-D-fructose [extracellular]. symport: beta-D-fructose, H+ [e]<=>[c] (reversible), encoded by RAG1.
- H+ [extracellular] + beta-D-fructose [extracellular] + 3.58562 prot_W0TFH8 [cytoplasm] => H+ [cytoplasm] + beta-D-fructose [cytoplasm]. symport: beta-D-fructose, H+ [e]<=>[c], encoded by SNF3.
- H+ [cytoplasm] + beta-D-fructose [cytoplasm] + 3.58562 prot_W0TFH8 [cytoplasm] => H+ [extracellular] + beta-D-fructose [extracellular]. symport: beta-D-fructose, H+ [e]<=>[c] (reversible), encoded by SNF3.
- H+ [extracellular] + beta-D-fructose [extracellular] + 1.35852 prot_W0T8F6 [cytoplasm] => H+ [cytoplasm] + beta-D-fructose [cytoplasm]. symport: beta-D-fructose, H+ [e]<=>[c], encoded by STL1.
- H+ [cytoplasm] + beta-D-fructose [cytoplasm] + 1.35852 prot_W0T8F6 [cytoplasm] => H+ [extracellular] + beta-D-fructose [extracellular]. symport: beta-D-fructose, H+ [e]<=>[c] (reversible), encoded by STL1.
- H+ [extracellular] + beta-D-fructose [extracellular] + 2.14668 prot_W0TF87 [cytoplasm] => H+ [cytoplasm] + beta-D-fructose [cytoplasm]. symport: beta-D-fructose, H+ [e]<=>[c], encoded by STL1.
- H+ [cytoplasm] + beta-D-fructose [cytoplasm] + 2.14668 prot_W0TF87 [cytoplasm] => H+ [extracellular] + beta-D-fructose [extracellular]. symport: beta-D-fructose, H+ [e]<=>[c] (reversible), encoded by STL1.
- H+ [extracellular] + beta-D-fructose [extracellular] + 3.52185 prot_W0TG06 [cytoplasm] => H+ [cytoplasm] + beta-D-fructose [cytoplasm]. symport: beta-D-fructose, H+ [e]<=>[c], encoded by ywtG.
- H+ [cytoplasm] + beta-D-fructose [cytoplasm] + 3.52185 prot_W0TG06 [cytoplasm] => H+ [extracellular] + beta-D-fructose [extracellular]. symport: beta-D-fructose, H+ [e]<=>[c] (reversible), encoded by ywtG.
- H+ [extracellular] + beta-D-fructose [extracellular] + 1.57419 prot_W0TFK2 [cytoplasm] => H+ [cytoplasm] + beta-D-fructose [cytoplasm]. symport: beta-D-fructose, H+ [e]<=>[c], encoded by ywtG.
- H+ [cytoplasm] + beta-D-fructose [cytoplasm] + 1.57419 prot_W0TFK2 [cytoplasm] => H+ [extracellular] + beta-D-fructose [extracellular]. symport: beta-D-fructose, H+ [e]<=>[c] (reversible), encoded by ywtG.
- H+ [extracellular] + beta-D-fructose [extracellular] + 0.178014 prot_W0T7U4 [cytoplasm] => H+ [cytoplasm] + beta-D-fructose [cytoplasm]. symport: beta-D-fructose, H+ [e]<=>[c], encoded by HGT1.
- H+ [cytoplasm] + beta-D-fructose [cytoplasm] + 0.178014 prot_W0T7U4 [cytoplasm] => H+ [extracellular] + beta-D-fructose [extracellular]. symport: beta-D-fructose, H+ [e]<=>[c] (reversible), encoded by HGT1.
- H+ [extracellular] + beta-D-fructose [extracellular] + 0.397179 prot_W0TCZ7 [cytoplasm] => H+ [cytoplasm] + beta-D-fructose [cytoplasm]. symport: beta-D-fructose, H+ [e]<=>[c], encoded by HGT1.
- H+ [cytoplasm] + beta-D-fructose [cytoplasm] + 0.397179 prot_W0TCZ7 [cytoplasm] => H+ [extracellular] + beta-D-fructose [extracellular]. symport: beta-D-fructose, H+ [e]<=>[c] (reversible), encoded by HGT1.
- H+ [extracellular] + beta-D-fructose [extracellular] + 52.4247 prot_W0TH43 [cytoplasm] => H+ [cytoplasm] + beta-D-fructose [cytoplasm]. symport: beta-D-fructose, H+ [e]<=>[c], encoded by HXT14.
- H+ [cytoplasm] + beta-D-fructose [cytoplasm] + 52.4247 prot_W0TH43 [cytoplasm] => H+ [extracellular] + beta-D-fructose [extracellular]. symport: beta-D-fructose, H+ [e]<=>[c] (reversible), encoded by HXT14.
- H+ [extracellular] + beta-D-fructose [extracellular] + 5.10736 prot_W0TGD9 [cytoplasm] => H+ [cytoplasm] + beta-D-fructose [cytoplasm]. symport: beta-D-fructose, H+ [e]<=>[c], encoded by HXT15.
- H+ [cytoplasm] + beta-D-fructose [cytoplasm] + 5.10736 prot_W0TGD9 [cytoplasm] => H+ [extracellular] + beta-D-fructose [extracellular]. symport: beta-D-fructose, H+ [e]<=>[c] (reversible), encoded by HXT15.
- H+ [extracellular] + beta-D-fructose [extracellular] + 22.7237 prot_W0TK97 [cytoplasm] => H+ [cytoplasm] + beta-D-fructose [cytoplasm]. symport: beta-D-fructose, H+ [e]<=>[c], encoded by ITR2.
- H+ [cytoplasm] + beta-D-fructose [cytoplasm] + 22.7237 prot_W0TK97 [cytoplasm] => H+ [extracellular] + beta-D-fructose [extracellular]. symport: beta-D-fructose, H+ [e]<=>[c] (reversible), encoded by ITR2.
- H+ [extracellular] + beta-D-fructose [extracellular] + 6.72071 prot_W0TFY3 [cytoplasm] => H+ [cytoplasm] + beta-D-fructose [cytoplasm]. symport: beta-D-fructose, H+ [e]<=>[c], encoded by KHT2.
- H+ [cytoplasm] + beta-D-fructose [cytoplasm] + 6.72071 prot_W0TFY3 [cytoplasm] => H+ [extracellular] + beta-D-fructose [extracellular]. symport: beta-D-fructose, H+ [e]<=>[c] (reversible), encoded by KHT2.
- H+ [extracellular] + beta-D-fructose [extracellular] + 11.4092 prot_W0TC80 [cytoplasm] => H+ [cytoplasm] + beta-D-fructose [cytoplasm]. symport: beta-D-fructose, H+ [e]<=>[c], encoded by KHT2.
- H+ [cytoplasm] + beta-D-fructose [cytoplasm] + 11.4092 prot_W0TC80 [cytoplasm] => H+ [extracellular] + beta-D-fructose [extracellular]. symport: beta-D-fructose, H+ [e]<=>[c] (reversible), encoded by KHT2.
- urate [cytoplasm] + beta-D-fructose [extracellular] + 0.384408 prot_W0T3I1 [cytoplasm] => urate [extracellular] + beta-D-fructose [cytoplasm]. antiport: beta-D-fructose vs urate [e]<=>[c], encoded by HGT1.
- H+ [extracellular] + urate [extracellular] + 3.8819 prot_W0T691 [cytoplasm] => H+ [cytoplasm] + urate [cytoplasm]. symport: H+, urate [e]=>[c], encoded by uapC.
- urate [cytoplasm] + beta-D-fructose [extracellular] + 6.99577 prot_W0T642 [cytoplasm] => urate [extracellular] + beta-D-fructose [cytoplasm]. antiport: beta-D-fructose vs urate [e]<=>[c], encoded by KLMA_20402.
- urate [extracellular] + beta-D-fructose [cytoplasm] + 0.384408 prot_W0T3I1 [cytoplasm] => urate [cytoplasm] + beta-D-fructose [extracellular]. antiport: beta-D-fructose vs urate [e]<=>[c] (reversible), encoded by HGT1.
- urate [cytoplasm] + beta-D-fructose [extracellular] + 8.35508 prot_W0T7K8 [cytoplasm] => urate [extracellular] + beta-D-fructose [cytoplasm]. antiport: beta-D-fructose vs urate [e]<=>[c], encoded by KLMA_20580.
- urate [extracellular] + beta-D-fructose [cytoplasm] + 6.99577 prot_W0T642 [cytoplasm] => urate [cytoplasm] + beta-D-fructose [extracellular]. antiport: beta-D-fructose vs urate [e]<=>[c] (reversible), encoded by KLMA_20402.
- urate [cytoplasm] + beta-D-fructose [extracellular] + 4.72758 prot_W0TBK0 [cytoplasm] => urate [extracellular] + beta-D-fructose [cytoplasm]. antiport: beta-D-fructose vs urate [e]<=>[c], encoded by RAG1.
- urate [extracellular] + beta-D-fructose [cytoplasm] + 8.35508 prot_W0T7K8 [cytoplasm] => urate [cytoplasm] + beta-D-fructose [extracellular]. antiport: beta-D-fructose vs urate [e]<=>[c] (reversible), encoded by KLMA_20580.
- urate [cytoplasm] + beta-D-fructose [extracellular] + 7.12774 prot_W0TD85 [cytoplasm] => urate [extracellular] + beta-D-fructose [cytoplasm]. antiport: beta-D-fructose vs urate [e]<=>[c], encoded by RAG1.
- urate [extracellular] + beta-D-fructose [cytoplasm] + 4.72758 prot_W0TBK0 [cytoplasm] => urate [cytoplasm] + beta-D-fructose [extracellular]. antiport: beta-D-fructose vs urate [e]<=>[c] (reversible), encoded by RAG1.
- urate [cytoplasm] + beta-D-fructose [extracellular] + 1.35852 prot_W0T8F6 [cytoplasm] => urate [extracellular] + beta-D-fructose [cytoplasm]. antiport: beta-D-fructose vs urate [e]<=>[c], encoded by STL1.
- urate [extracellular] + beta-D-fructose [cytoplasm] + 7.12774 prot_W0TD85 [cytoplasm] => urate [cytoplasm] + beta-D-fructose [extracellular]. antiport: beta-D-fructose vs urate [e]<=>[c] (reversible), encoded by RAG1.
- urate [cytoplasm] + beta-D-fructose [extracellular] + 2.14668 prot_W0TF87 [cytoplasm] => urate [extracellular] + beta-D-fructose [cytoplasm]. antiport: beta-D-fructose vs urate [e]<=>[c], encoded by STL1.
- urate [extracellular] + beta-D-fructose [cytoplasm] + 1.35852 prot_W0T8F6 [cytoplasm] => urate [cytoplasm] + beta-D-fructose [extracellular]. antiport: beta-D-fructose vs urate [e]<=>[c] (reversible), encoded by STL1.
- urate [cytoplasm] + beta-D-fructose [extracellular] + 3.52185 prot_W0TG06 [cytoplasm] => urate [extracellular] + beta-D-fructose [cytoplasm]. antiport: beta-D-fructose vs urate [e]<=>[c], encoded by ywtG.
- urate [extracellular] + beta-D-fructose [cytoplasm] + 2.14668 prot_W0TF87 [cytoplasm] => urate [cytoplasm] + beta-D-fructose [extracellular]. antiport: beta-D-fructose vs urate [e]<=>[c] (reversible), encoded by STL1.
- urate [cytoplasm] + beta-D-fructose [extracellular] + 0.25343 prot_W0T533 [cytoplasm] => urate [extracellular] + beta-D-fructose [cytoplasm]. antiport: beta-D-fructose vs urate [e]<=>[c], encoded by HGT1.
- urate [extracellular] + beta-D-fructose [cytoplasm] + 3.52185 prot_W0TG06 [cytoplasm] => urate [cytoplasm] + beta-D-fructose [extracellular]. antiport: beta-D-fructose vs urate [e]<=>[c] (reversible), encoded by ywtG.
- urate [cytoplasm] + beta-D-fructose [extracellular] + 0.178014 prot_W0T7U4 [cytoplasm] => urate [extracellular] + beta-D-fructose [cytoplasm]. antiport: beta-D-fructose vs urate [e]<=>[c], encoded by HGT1.
- urate [extracellular] + beta-D-fructose [cytoplasm] + 0.25343 prot_W0T533 [cytoplasm] => urate [cytoplasm] + beta-D-fructose [extracellular]. antiport: beta-D-fructose vs urate [e]<=>[c] (reversible), encoded by HGT1.
- urate [cytoplasm] + beta-D-fructose [extracellular] + 0.397179 prot_W0TCZ7 [cytoplasm] => urate [extracellular] + beta-D-fructose [cytoplasm]. antiport: beta-D-fructose vs urate [e]<=>[c], encoded by HGT1.
- urate [extracellular] + beta-D-fructose [cytoplasm] + 0.178014 prot_W0T7U4 [cytoplasm] => urate [cytoplasm] + beta-D-fructose [extracellular]. antiport: beta-D-fructose vs urate [e]<=>[c] (reversible), encoded by HGT1.
- urate [cytoplasm] + beta-D-fructose [extracellular] + 10.5499 prot_W0TH43 [cytoplasm] => urate [extracellular] + beta-D-fructose [cytoplasm]. antiport: beta-D-fructose vs urate [e]<=>[c], encoded by HXT14.
- urate [extracellular] + beta-D-fructose [cytoplasm] + 0.397179 prot_W0TCZ7 [cytoplasm] => urate [cytoplasm] + beta-D-fructose [extracellular]. antiport: beta-D-fructose vs urate [e]<=>[c] (reversible), encoded by HGT1.
- urate [cytoplasm] + beta-D-fructose [extracellular] + 7.72712 prot_W0TK97 [cytoplasm] => urate [extracellular] + beta-D-fructose [cytoplasm]. antiport: beta-D-fructose vs urate [e]<=>[c], encoded by ITR2.
- urate [extracellular] + beta-D-fructose [cytoplasm] + 10.5499 prot_W0TH43 [cytoplasm] => urate [cytoplasm] + beta-D-fructose [extracellular]. antiport: beta-D-fructose vs urate [e]<=>[c] (reversible), encoded by HXT14.
- urate [cytoplasm] + beta-D-fructose [extracellular] + 6.20729 prot_W0TFY3 [cytoplasm] => urate [extracellular] + beta-D-fructose [cytoplasm]. antiport: beta-D-fructose vs urate [e]<=>[c], encoded by KHT2.
- urate [extracellular] + beta-D-fructose [cytoplasm] + 7.72712 prot_W0TK97 [cytoplasm] => urate [cytoplasm] + beta-D-fructose [extracellular]. antiport: beta-D-fructose vs urate [e]<=>[c] (reversible), encoded by ITR2.
- urate [cytoplasm] + beta-D-fructose [extracellular] + 6.54075 prot_W0TC80 [cytoplasm] => urate [extracellular] + beta-D-fructose [cytoplasm]. antiport: beta-D-fructose vs urate [e]<=>[c], encoded by KHT2.
- urate [extracellular] + beta-D-fructose [cytoplasm] + 6.20729 prot_W0TFY3 [cytoplasm] => urate [cytoplasm] + beta-D-fructose [extracellular]. antiport: beta-D-fructose vs urate [e]<=>[c] (reversible), encoded by KHT2.
- urate [cytoplasm] + beta-D-fructose [extracellular] + 5.51197 prot_W0TDX2 [cytoplasm] => urate [extracellular] + beta-D-fructose [cytoplasm]. antiport: beta-D-fructose vs urate [e]<=>[c], encoded by KHT2.
- urate [extracellular] + beta-D-fructose [cytoplasm] + 6.54075 prot_W0TC80 [cytoplasm] => urate [cytoplasm] + beta-D-fructose [extracellular]. antiport: beta-D-fructose vs urate [e]<=>[c] (reversible), encoded by KHT2.
- D-fructose [extracellular] + urate [cytoplasm] + 0.22027 prot_W0T3I1 [cytoplasm] => D-fructose [cytoplasm] + urate [extracellular]. antiport: D-fructose vs urate [e]<=>[c], encoded by HGT1.
- D-fructose [cytoplasm] + H+ [cytoplasm] + 0.22027 prot_W0T3I1 [cytoplasm] => D-fructose [extracellular] + H+ [extracellular]. symport: D-fructose, H+ [e]<=>[c] (reversible), encoded by HGT1.
- D-fructose [extracellular] + H+ [extracellular] + 0.22027 prot_W0T3I1 [cytoplasm] => D-fructose [cytoplasm] + H+ [cytoplasm]. symport: D-fructose, H+ [e]<=>[c], encoded by HGT1.
- D-fructose [cytoplasm] + H+ [cytoplasm] + 8.98778 prot_W0TDX2 [cytoplasm] => D-fructose [extracellular] + H+ [extracellular]. symport: D-fructose, H+ [e]<=>[c] (reversible), encoded by KHT2.
- D-fructose [extracellular] + H+ [extracellular] + 8.98778 prot_W0TDX2 [cytoplasm] => D-fructose [cytoplasm] + H+ [cytoplasm]. symport: D-fructose, H+ [e]<=>[c], encoded by KHT2.
- D-fructose [cytoplasm] + H+ [cytoplasm] + 9.2704 prot_W0T642 [cytoplasm] => D-fructose [extracellular] + H+ [extracellular]. symport: D-fructose, H+ [e]<=>[c] (reversible), encoded by KLMA_20402.
- D-fructose [extracellular] + H+ [extracellular] + 9.2704 prot_W0T642 [cytoplasm] => D-fructose [cytoplasm] + H+ [cytoplasm]. symport: D-fructose, H+ [e]<=>[c], encoded by KLMA_20402.
- D-fructose [cytoplasm] + H+ [cytoplasm] + 9.04896 prot_W0T7K8 [cytoplasm] => D-fructose [extracellular] + H+ [extracellular]. symport: D-fructose, H+ [e]<=>[c] (reversible), encoded by KLMA_20580.
- D-fructose [extracellular] + H+ [extracellular] + 9.04896 prot_W0T7K8 [cytoplasm] => D-fructose [cytoplasm] + H+ [cytoplasm]. symport: D-fructose, H+ [e]<=>[c], encoded by KLMA_20580.
- D-fructose [cytoplasm] + H+ [cytoplasm] + 3.06984 prot_W0TFS5 [cytoplasm] => D-fructose [extracellular] + H+ [extracellular]. symport: D-fructose, H+ [e]<=>[c] (reversible), encoded by KLMA_70050.
- D-fructose [extracellular] + H+ [extracellular] + 3.06984 prot_W0TFS5 [cytoplasm] => D-fructose [cytoplasm] + H+ [cytoplasm]. symport: D-fructose, H+ [e]<=>[c], encoded by KLMA_70050.
- D-fructose [cytoplasm] + H+ [cytoplasm] + 14.4066 prot_W0T8B1 [cytoplasm] => D-fructose [extracellular] + H+ [extracellular]. symport: D-fructose, H+ [e]<=>[c] (reversible), encoded by LAC12.
- D-fructose [extracellular] + H+ [extracellular] + 14.4066 prot_W0T8B1 [cytoplasm] => D-fructose [cytoplasm] + H+ [cytoplasm]. symport: D-fructose, H+ [e]<=>[c], encoded by LAC12.
- D-fructose [cytoplasm] + H+ [cytoplasm] + 1.12052 prot_W0T7D8 [cytoplasm] => D-fructose [extracellular] + H+ [extracellular]. symport: D-fructose, H+ [e]<=>[c] (reversible), encoded by LAC12.
- D-fructose [extracellular] + H+ [extracellular] + 1.12052 prot_W0T7D8 [cytoplasm] => D-fructose [cytoplasm] + H+ [cytoplasm]. symport: D-fructose, H+ [e]<=>[c], encoded by LAC12.
- D-fructose [cytoplasm] + H+ [cytoplasm] + 1.16161 prot_W0TAG2 [cytoplasm] => D-fructose [extracellular] + H+ [extracellular]. symport: D-fructose, H+ [e]<=>[c] (reversible), encoded by LAC12.
- D-fructose [extracellular] + H+ [extracellular] + 1.16161 prot_W0TAG2 [cytoplasm] => D-fructose [cytoplasm] + H+ [cytoplasm]. symport: D-fructose, H+ [e]<=>[c], encoded by LAC12.
- D-fructose [cytoplasm] + H+ [cytoplasm] + 1.38934 prot_W0THP1 [cytoplasm] => D-fructose [extracellular] + H+ [extracellular]. symport: D-fructose, H+ [e]<=>[c] (reversible), encoded by LAC12.
- D-fructose [extracellular] + H+ [extracellular] + 1.38934 prot_W0THP1 [cytoplasm] => D-fructose [cytoplasm] + H+ [cytoplasm]. symport: D-fructose, H+ [e]<=>[c], encoded by LAC12.
- D-fructose [cytoplasm] + H+ [cytoplasm] + 4.80761 prot_W0T8E6 [cytoplasm] => D-fructose [extracellular] + H+ [extracellular]. symport: D-fructose, H+ [e]<=>[c] (reversible), encoded by PLT5.
- D-fructose [extracellular] + H+ [extracellular] + 4.80761 prot_W0T8E6 [cytoplasm] => D-fructose [cytoplasm] + H+ [cytoplasm]. symport: D-fructose, H+ [e]<=>[c], encoded by PLT5.
- D-fructose [cytoplasm] + H+ [cytoplasm] + 4.20799 prot_W0TBK0 [cytoplasm] => D-fructose [extracellular] + H+ [extracellular]. symport: D-fructose, H+ [e]<=>[c] (reversible), encoded by RAG1.
- D-fructose [extracellular] + H+ [extracellular] + 4.20799 prot_W0TBK0 [cytoplasm] => D-fructose [cytoplasm] + H+ [cytoplasm]. symport: D-fructose, H+ [e]<=>[c], encoded by RAG1.
- D-fructose [cytoplasm] + H+ [cytoplasm] + 0.147936 prot_W0T533 [cytoplasm] => D-fructose [extracellular] + H+ [extracellular]. symport: D-fructose, H+ [e]<=>[c] (reversible), encoded by HGT1.
- D-fructose [extracellular] + H+ [extracellular] + 0.147936 prot_W0T533 [cytoplasm] => D-fructose [cytoplasm] + H+ [cytoplasm]. symport: D-fructose, H+ [e]<=>[c], encoded by HGT1.
- D-fructose [cytoplasm] + H+ [cytoplasm] + 7.45934 prot_W0TD85 [cytoplasm] => D-fructose [extracellular] + H+ [extracellular]. symport: D-fructose, H+ [e]<=>[c] (reversible), encoded by RAG1.
- D-fructose [extracellular] + H+ [extracellular] + 7.45934 prot_W0TD85 [cytoplasm] => D-fructose [cytoplasm] + H+ [cytoplasm]. symport: D-fructose, H+ [e]<=>[c], encoded by RAG1.
- D-fructose [cytoplasm] + H+ [cytoplasm] + 3.24004 prot_W0TFH8 [cytoplasm] => D-fructose [extracellular] + H+ [extracellular]. symport: D-fructose, H+ [e]<=>[c] (reversible), encoded by SNF3.
- D-fructose [extracellular] + H+ [extracellular] + 3.24004 prot_W0TFH8 [cytoplasm] => D-fructose [cytoplasm] + H+ [cytoplasm]. symport: D-fructose, H+ [e]<=>[c], encoded by SNF3.
- D-fructose [cytoplasm] + H+ [cytoplasm] + 1.21452 prot_W0T8F6 [cytoplasm] => D-fructose [extracellular] + H+ [extracellular]. symport: D-fructose, H+ [e]<=>[c] (reversible), encoded by STL1.
- D-fructose [extracellular] + H+ [extracellular] + 1.21452 prot_W0T8F6 [cytoplasm] => D-fructose [cytoplasm] + H+ [cytoplasm]. symport: D-fructose, H+ [e]<=>[c], encoded by STL1.
- D-fructose [cytoplasm] + H+ [cytoplasm] + 2.07942 prot_W0TF87 [cytoplasm] => D-fructose [extracellular] + H+ [extracellular]. symport: D-fructose, H+ [e]<=>[c] (reversible), encoded by STL1.
- D-fructose [extracellular] + H+ [extracellular] + 2.07942 prot_W0TF87 [cytoplasm] => D-fructose [cytoplasm] + H+ [cytoplasm]. symport: D-fructose, H+ [e]<=>[c], encoded by STL1.
- D-fructose [cytoplasm] + H+ [cytoplasm] + 3.13485 prot_W0TG06 [cytoplasm] => D-fructose [extracellular] + H+ [extracellular]. symport: D-fructose, H+ [e]<=>[c] (reversible), encoded by ywtG.
- D-fructose [extracellular] + H+ [extracellular] + 3.13485 prot_W0TG06 [cytoplasm] => D-fructose [cytoplasm] + H+ [cytoplasm]. symport: D-fructose, H+ [e]<=>[c], encoded by ywtG.
- D-fructose [cytoplasm] + H+ [cytoplasm] + 1.33236 prot_W0TFK2 [cytoplasm] => D-fructose [extracellular] + H+ [extracellular]. symport: D-fructose, H+ [e]<=>[c] (reversible), encoded by ywtG.
- D-fructose [extracellular] + H+ [extracellular] + 1.33236 prot_W0TFK2 [cytoplasm] => D-fructose [cytoplasm] + H+ [cytoplasm]. symport: D-fructose, H+ [e]<=>[c], encoded by ywtG.
- D-fructose [cytoplasm] + H+ [cytoplasm] + 0.102866 prot_W0T7U4 [cytoplasm] => D-fructose [extracellular] + H+ [extracellular]. symport: D-fructose, H+ [e]<=>[c] (reversible), encoded by HGT1.
- D-fructose [extracellular] + H+ [extracellular] + 0.102866 prot_W0T7U4 [cytoplasm] => D-fructose [cytoplasm] + H+ [cytoplasm]. symport: D-fructose, H+ [e]<=>[c], encoded by HGT1.
- D-fructose [cytoplasm] + H+ [cytoplasm] + 0.189559 prot_W0TCZ7 [cytoplasm] => D-fructose [extracellular] + H+ [extracellular]. symport: D-fructose, H+ [e]<=>[c] (reversible), encoded by HGT1.
- D-fructose [extracellular] + H+ [extracellular] + 0.189559 prot_W0TCZ7 [cytoplasm] => D-fructose [cytoplasm] + H+ [cytoplasm]. symport: D-fructose, H+ [e]<=>[c], encoded by HGT1.
- D-fructose [cytoplasm] + H+ [cytoplasm] + 13.8949 prot_W0TH43 [cytoplasm] => D-fructose [extracellular] + H+ [extracellular]. symport: D-fructose, H+ [e]<=>[c] (reversible), encoded by HXT14.
- D-fructose [extracellular] + H+ [extracellular] + 13.8949 prot_W0TH43 [cytoplasm] => D-fructose [cytoplasm] + H+ [cytoplasm]. symport: D-fructose, H+ [e]<=>[c], encoded by HXT14.
- D-fructose [cytoplasm] + H+ [cytoplasm] + 4.5282 prot_W0TGD9 [cytoplasm] => D-fructose [extracellular] + H+ [extracellular]. symport: D-fructose, H+ [e]<=>[c] (reversible), encoded by HXT15.
- D-fructose [extracellular] + H+ [extracellular] + 4.5282 prot_W0TGD9 [cytoplasm] => D-fructose [cytoplasm] + H+ [cytoplasm]. symport: D-fructose, H+ [e]<=>[c], encoded by HXT15.
- D-fructose [cytoplasm] + H+ [cytoplasm] + 18.5342 prot_W0TK97 [cytoplasm] => D-fructose [extracellular] + H+ [extracellular]. symport: D-fructose, H+ [e]<=>[c] (reversible), encoded by ITR2.
- D-fructose [extracellular] + H+ [extracellular] + 18.5342 prot_W0TK97 [cytoplasm] => D-fructose [cytoplasm] + H+ [cytoplasm]. symport: D-fructose, H+ [e]<=>[c], encoded by ITR2.
- D-fructose [cytoplasm] + H+ [cytoplasm] + 6.16756 prot_W0TFY3 [cytoplasm] => D-fructose [extracellular] + H+ [extracellular]. symport: D-fructose, H+ [e]<=>[c] (reversible), encoded by KHT2.
- D-fructose [extracellular] + H+ [extracellular] + 6.16756 prot_W0TFY3 [cytoplasm] => D-fructose [cytoplasm] + H+ [cytoplasm]. symport: D-fructose, H+ [e]<=>[c], encoded by KHT2.
- D-fructose [cytoplasm] + H+ [cytoplasm] + 19.3095 prot_W0TC80 [cytoplasm] => D-fructose [extracellular] + H+ [extracellular]. symport: D-fructose, H+ [e]<=>[c] (reversible), encoded by KHT2.
- D-fructose [extracellular] + H+ [extracellular] + 19.3095 prot_W0TC80 [cytoplasm] => D-fructose [cytoplasm] + H+ [cytoplasm]. symport: D-fructose, H+ [e]<=>[c], encoded by KHT2.
- D-fructose [cytoplasm] + urate [extracellular] + 0.22027 prot_W0T3I1 [cytoplasm] => D-fructose [extracellular] + urate [cytoplasm]. antiport: D-fructose vs urate [e]<=>[c] (reversible), encoded by HGT1.
- D-fructose [extracellular] + urate [cytoplasm] + 6.99577 prot_W0T642 [cytoplasm] => D-fructose [cytoplasm] + urate [extracellular]. antiport: D-fructose vs urate [e]<=>[c], encoded by KLMA_20402.
- D-fructose [cytoplasm] + urate [extracellular] + 6.99577 prot_W0T642 [cytoplasm] => D-fructose [extracellular] + urate [cytoplasm]. antiport: D-fructose vs urate [e]<=>[c] (reversible), encoded by KLMA_20402.
- D-fructose [extracellular] + urate [cytoplasm] + 8.35508 prot_W0T7K8 [cytoplasm] => D-fructose [cytoplasm] + urate [extracellular]. antiport: D-fructose vs urate [e]<=>[c], encoded by KLMA_20580.
- D-fructose [cytoplasm] + urate [extracellular] + 8.35508 prot_W0T7K8 [cytoplasm] => D-fructose [extracellular] + urate [cytoplasm]. antiport: D-fructose vs urate [e]<=>[c] (reversible), encoded by KLMA_20580.
- D-fructose [extracellular] + urate [cytoplasm] + 4.20799 prot_W0TBK0 [cytoplasm] => D-fructose [cytoplasm] + urate [extracellular]. antiport: D-fructose vs urate [e]<=>[c], encoded by RAG1.
- D-fructose [cytoplasm] + urate [extracellular] + 4.20799 prot_W0TBK0 [cytoplasm] => D-fructose [extracellular] + urate [cytoplasm]. antiport: D-fructose vs urate [e]<=>[c] (reversible), encoded by RAG1.
- D-fructose [extracellular] + urate [cytoplasm] + 7.12774 prot_W0TD85 [cytoplasm] => D-fructose [cytoplasm] + urate [extracellular]. antiport: D-fructose vs urate [e]<=>[c], encoded by RAG1.
- D-fructose [cytoplasm] + urate [extracellular] + 7.12774 prot_W0TD85 [cytoplasm] => D-fructose [extracellular] + urate [cytoplasm]. antiport: D-fructose vs urate [e]<=>[c] (reversible), encoded by RAG1.
- D-fructose [extracellular] + urate [cytoplasm] + 1.21452 prot_W0T8F6 [cytoplasm] => D-fructose [cytoplasm] + urate [extracellular]. antiport: D-fructose vs urate [e]<=>[c], encoded by STL1.
- D-fructose [cytoplasm] + urate [extracellular] + 1.21452 prot_W0T8F6 [cytoplasm] => D-fructose [extracellular] + urate [cytoplasm]. antiport: D-fructose vs urate [e]<=>[c] (reversible), encoded by STL1.
- D-fructose [extracellular] + urate [cytoplasm] + 2.07942 prot_W0TF87 [cytoplasm] => D-fructose [cytoplasm] + urate [extracellular]. antiport: D-fructose vs urate [e]<=>[c], encoded by STL1.
- D-fructose [cytoplasm] + urate [extracellular] + 2.07942 prot_W0TF87 [cytoplasm] => D-fructose [extracellular] + urate [cytoplasm]. antiport: D-fructose vs urate [e]<=>[c] (reversible), encoded by STL1.
- D-fructose [extracellular] + urate [cytoplasm] + 3.13485 prot_W0TG06 [cytoplasm] => D-fructose [cytoplasm] + urate [extracellular]. antiport: D-fructose vs urate [e]<=>[c], encoded by ywtG.
- D-fructose [cytoplasm] + urate [extracellular] + 3.13485 prot_W0TG06 [cytoplasm] => D-fructose [extracellular] + urate [cytoplasm]. antiport: D-fructose vs urate [e]<=>[c] (reversible), encoded by ywtG.
- D-fructose [extracellular] + urate [cytoplasm] + 0.147936 prot_W0T533 [cytoplasm] => D-fructose [cytoplasm] + urate [extracellular]. antiport: D-fructose vs urate [e]<=>[c], encoded by HGT1.
- D-fructose [cytoplasm] + urate [extracellular] + 0.147936 prot_W0T533 [cytoplasm] => D-fructose [extracellular] + urate [cytoplasm]. antiport: D-fructose vs urate [e]<=>[c] (reversible), encoded by HGT1.
- D-fructose [extracellular] + urate [cytoplasm] + 0.102866 prot_W0T7U4 [cytoplasm] => D-fructose [cytoplasm] + urate [extracellular]. antiport: D-fructose vs urate [e]<=>[c], encoded by HGT1.
- D-fructose [cytoplasm] + urate [extracellular] + 0.102866 prot_W0T7U4 [cytoplasm] => D-fructose [extracellular] + urate [cytoplasm]. antiport: D-fructose vs urate [e]<=>[c] (reversible), encoded by HGT1.
- D-fructose [extracellular] + urate [cytoplasm] + 0.189559 prot_W0TCZ7 [cytoplasm] => D-fructose [cytoplasm] + urate [extracellular]. antiport: D-fructose vs urate [e]<=>[c], encoded by HGT1.
- D-fructose [cytoplasm] + urate [extracellular] + 0.189559 prot_W0TCZ7 [cytoplasm] => D-fructose [extracellular] + urate [cytoplasm]. antiport: D-fructose vs urate [e]<=>[c] (reversible), encoded by HGT1.
- D-fructose [extracellular] + urate [cytoplasm] + 10.5499 prot_W0TH43 [cytoplasm] => D-fructose [cytoplasm] + urate [extracellular]. antiport: D-fructose vs urate [e]<=>[c], encoded by HXT14.
- D-fructose [cytoplasm] + urate [extracellular] + 10.5499 prot_W0TH43 [cytoplasm] => D-fructose [extracellular] + urate [cytoplasm]. antiport: D-fructose vs urate [e]<=>[c] (reversible), encoded by HXT14.
- D-fructose [extracellular] + urate [cytoplasm] + 7.72712 prot_W0TK97 [cytoplasm] => D-fructose [cytoplasm] + urate [extracellular]. antiport: D-fructose vs urate [e]<=>[c], encoded by ITR2.
- D-fructose [cytoplasm] + urate [extracellular] + 7.72712 prot_W0TK97 [cytoplasm] => D-fructose [extracellular] + urate [cytoplasm]. antiport: D-fructose vs urate [e]<=>[c] (reversible), encoded by ITR2.
- D-fructose [extracellular] + urate [cytoplasm] + 6.16756 prot_W0TFY3 [cytoplasm] => D-fructose [cytoplasm] + urate [extracellular]. antiport: D-fructose vs urate [e]<=>[c], encoded by KHT2.
- D-fructose [cytoplasm] + urate [extracellular] + 6.16756 prot_W0TFY3 [cytoplasm] => D-fructose [extracellular] + urate [cytoplasm]. antiport: D-fructose vs urate [e]<=>[c] (reversible), encoded by KHT2.
- D-fructose [extracellular] + urate [cytoplasm] + 6.54075 prot_W0TC80 [cytoplasm] => D-fructose [cytoplasm] + urate [extracellular]. antiport: D-fructose vs urate [e]<=>[c], encoded by KHT2.
- D-fructose [cytoplasm] + urate [extracellular] + 6.54075 prot_W0TC80 [cytoplasm] => D-fructose [extracellular] + urate [cytoplasm]. antiport: D-fructose vs urate [e]<=>[c] (reversible), encoded by KHT2.
- D-fructose [extracellular] + urate [cytoplasm] + 5.51197 prot_W0TDX2 [cytoplasm] => D-fructose [cytoplasm] + urate [extracellular]. antiport: D-fructose vs urate [e]<=>[c], encoded by KHT2.
- D-fructose [cytoplasm] + urate [extracellular] + 5.51197 prot_W0TDX2 [cytoplasm] => D-fructose [extracellular] + urate [cytoplasm]. antiport: D-fructose vs urate [e]<=>[c] (reversible), encoded by KHT2.
- urate [extracellular] + beta-D-fructose [cytoplasm] + 5.51197 prot_W0TDX2 [cytoplasm] => urate [cytoplasm] + beta-D-fructose [extracellular]. antiport: beta-D-fructose vs urate [e]<=>[c] (reversible), encoded by KHT2.
- H+ [extracellular] + beta-D-glucose [extracellular] + 0.470562 prot_W0T3I1 [cytoplasm] => H+ [cytoplasm] + beta-D-glucose [cytoplasm]. symport: beta-D-glucose, H+ [e]<=>[c], encoded by HGT1.
- H+ [cytoplasm] + beta-D-glucose [cytoplasm] + 0.470562 prot_W0T3I1 [cytoplasm] => H+ [extracellular] + beta-D-glucose [extracellular]. symport: beta-D-glucose, H+ [e]<=>[c] (reversible), encoded by HGT1.
- H+ [extracellular] + beta-D-glucose [extracellular] + 5.92075 prot_W0TDX2 [cytoplasm] => H+ [cytoplasm] + beta-D-glucose [cytoplasm]. symport: beta-D-glucose, H+ [e]<=>[c], encoded by KHT2.
- H+ [cytoplasm] + beta-D-glucose [cytoplasm] + 5.92075 prot_W0TDX2 [cytoplasm] => H+ [extracellular] + beta-D-glucose [extracellular]. symport: beta-D-glucose, H+ [e]<=>[c] (reversible), encoded by KHT2.
- H+ [extracellular] + beta-D-glucose [extracellular] + 7.00149 prot_W0T642 [cytoplasm] => H+ [cytoplasm] + beta-D-glucose [cytoplasm]. symport: beta-D-glucose, H+ [e]<=>[c], encoded by KLMA_20402.
- H+ [cytoplasm] + beta-D-glucose [cytoplasm] + 7.00149 prot_W0T642 [cytoplasm] => H+ [extracellular] + beta-D-glucose [extracellular]. symport: beta-D-glucose, H+ [e]<=>[c] (reversible), encoded by KLMA_20402.
- H+ [extracellular] + beta-D-glucose [extracellular] + 7.67946 prot_W0T7K8 [cytoplasm] => H+ [cytoplasm] + beta-D-glucose [cytoplasm]. symport: beta-D-glucose, H+ [e]<=>[c], encoded by KLMA_20580.
- H+ [cytoplasm] + beta-D-glucose [cytoplasm] + 7.67946 prot_W0T7K8 [cytoplasm] => H+ [extracellular] + beta-D-glucose [extracellular]. symport: beta-D-glucose, H+ [e]<=>[c] (reversible), encoded by KLMA_20580.
- H+ [extracellular] + beta-D-glucose [extracellular] + 3.88658 prot_W0TFS5 [cytoplasm] => H+ [cytoplasm] + beta-D-glucose [cytoplasm]. symport: beta-D-glucose, H+ [e]<=>[c], encoded by KLMA_70050.
- H+ [cytoplasm] + beta-D-glucose [cytoplasm] + 3.88658 prot_W0TFS5 [cytoplasm] => H+ [extracellular] + beta-D-glucose [extracellular]. symport: beta-D-glucose, H+ [e]<=>[c] (reversible), encoded by KLMA_70050.
- H+ [extracellular] + beta-D-glucose [extracellular] + 12.4654 prot_W0T8B1 [cytoplasm] => H+ [cytoplasm] + beta-D-glucose [cytoplasm]. symport: beta-D-glucose, H+ [e]<=>[c], encoded by LAC12.
- H+ [cytoplasm] + beta-D-glucose [cytoplasm] + 12.4654 prot_W0T8B1 [cytoplasm] => H+ [extracellular] + beta-D-glucose [extracellular]. symport: beta-D-glucose, H+ [e]<=>[c] (reversible), encoded by LAC12.
- H+ [extracellular] + beta-D-glucose [extracellular] + 1.93611 prot_W0T7D8 [cytoplasm] => H+ [cytoplasm] + beta-D-glucose [cytoplasm]. symport: beta-D-glucose, H+ [e]<=>[c], encoded by LAC12.
- H+ [cytoplasm] + beta-D-glucose [cytoplasm] + 1.93611 prot_W0T7D8 [cytoplasm] => H+ [extracellular] + beta-D-glucose [extracellular]. symport: beta-D-glucose, H+ [e]<=>[c] (reversible), encoded by LAC12.
- H+ [extracellular] + beta-D-glucose [extracellular] + 2.03967 prot_W0TAG2 [cytoplasm] => H+ [cytoplasm] + beta-D-glucose [cytoplasm]. symport: beta-D-glucose, H+ [e]<=>[c], encoded by LAC12.
- H+ [cytoplasm] + beta-D-glucose [cytoplasm] + 2.03967 prot_W0TAG2 [cytoplasm] => H+ [extracellular] + beta-D-glucose [extracellular]. symport: beta-D-glucose, H+ [e]<=>[c] (reversible), encoded by LAC12.
- H+ [extracellular] + beta-D-glucose [extracellular] + 2.16894 prot_W0THP1 [cytoplasm] => H+ [cytoplasm] + beta-D-glucose [cytoplasm]. symport: beta-D-glucose, H+ [e]<=>[c], encoded by LAC12.
- H+ [cytoplasm] + beta-D-glucose [cytoplasm] + 2.16894 prot_W0THP1 [cytoplasm] => H+ [extracellular] + beta-D-glucose [extracellular]. symport: beta-D-glucose, H+ [e]<=>[c] (reversible), encoded by LAC12.
- H+ [extracellular] + beta-D-glucose [extracellular] + 5.1492 prot_W0T8E6 [cytoplasm] => H+ [cytoplasm] + beta-D-glucose [cytoplasm]. symport: beta-D-glucose, H+ [e]<=>[c], encoded by PLT5.
- H+ [cytoplasm] + beta-D-glucose [cytoplasm] + 5.1492 prot_W0T8E6 [cytoplasm] => H+ [extracellular] + beta-D-glucose [extracellular]. symport: beta-D-glucose, H+ [e]<=>[c] (reversible), encoded by PLT5.
- H+ [extracellular] + beta-D-glucose [extracellular] + 4.45324 prot_W0TBK0 [cytoplasm] => H+ [cytoplasm] + beta-D-glucose [cytoplasm]. symport: beta-D-glucose, H+ [e]<=>[c], encoded by RAG1.